One subsystem of AGORA2 Salmonella enterica subsp enterica serovar Agona str 34 H 09, a genome-scale metabolic model of Salmonella enterica subsp enterica serovar Agona str 34 H 09, version 2.01: 4 reactions and 9 genes.

1. geranyl-diphosphate diphosphate-lyase [(3R)-linalool-forming]
   Geranyl diphosphate + H2O ⇌ (3R)-Linalool + Diphosphate  (cytosol)
   Genes: SA34_RS19840 or WP_000424187.1

2. geranial:NAD+ oxidoreductase
   H2O + NAD+ + trans-Citral ⇌ Geranic acid + 2 H+ + NADH  (cytosol)
   Genes: WP_000799940.1 or WP_001289141.1 or SA34_RS15140

3. 3-hydroxy-5-methylhex-4-enoyl-CoA:NAD+ oxidoreductase
   3-Hydroxy-5-methylhex-4-enoyl-CoA + NAD+ ⇌ 5-Methyl-3-oxo-4-hexenoyl-CoA + H+ + NADH  (cytosol)
   Genes: SA34_RS07855 or SA34_RS23800

4. 3-hydroxy-3-(4-methylpent-3-en-1-yl)glutaryl-CoA acetate-lyase
   3-Hydroxy-3-(4-methylpent-3-en-1-yl)glutaryl-CoA ⇌ 7-Methyl-3-oxo-6-octenoyl-CoA + Acetate  (cytosol)
   Genes: SA34_RS15755 or WP_001029668.1

Genes: SA34_RS19840, WP_000424187.1, WP_000799940.1, WP_001289141.1, SA34_RS15140, SA34_RS07855, SA34_RS23800, SA34_RS15755, WP_001029668.1

Subsystem: Geraniol degradation